A KEGG organism pathway
Organism: Vibrio sp. STUT-A16 (Prokaryotes > Bacteria > other Gammaproteobacteria > Vibrio)
Genes are placed on KEGG's reference pathway by orthology. The organism may not use every step.
Only part of this genome's gene assignments is listed here.

[Genes]
* cysE (VspSTUT16_02100): serine O-acetyltransferase [K00640; EC 2.3.1.30]
* rfe (VspSTUT16_28510): UDP-GlcNAc:undecaprenyl-phosphate/decaprenyl-phosphate GlcNAc-1-phosphate transferase [K02851; EC 2.7.8.33, 2.7.8.35]

Name of this pathway: Exopolysaccharide biosynthesis - Vibrio sp. STUT-A16
KEGG pathway vis00543
Class: Metabolism > Glycan biosynthesis and metabolism
